Model Exported from COBRA Toolbox (emilpaulitz/PCM): MetaCyc:3,8-divinyl-chlorophyllide a biosynthesis I (aerobic, light-dependent)
Organism: an organism or community that the file does not name
3 reactions and 4 genes.

1. uroporphyrinogen III decarboxylase d0, EC 4.1.1.37
   4 H+, proton + Uroporphyrinogen_III -> 4 CO2, carbon dioxide + Coproporphyrinogen_III  (chloroplast)
   Genes: LOC103702113 or LOC103718538

2. coproporphyrinogen III oxidase d0, EC 1.3.3.3
   O2, oxygen + 2 H+, proton + Coproporphyrinogen_III -> 2 H2O, water + 2 CO2, carbon dioxide + Protoporphyrinogen_IX  (chloroplast)
   Genes: LOC103716185

3. protoporphyrinogen-IX:oxygen oxidoreductase, EC 1.3.3.4
   3 O2, oxygen + Protoporphyrinogen_IX -> 3 Hydrogen peroxide + Protoporphyrin  (chloroplast)
   Genes: LOC103714721

Genes: LOC103714721, LOC103702113, LOC103718538, LOC103716185